One subsystem of 1263756.3 (emmamglass/Bacterial_Pathogens_GENRE_Database), a genome-scale metabolic model of Mycoplasmoides pneumoniae 54089: 3 reactions.
The model file names no subsystems; reactions are grouped by the subsystem or pathway that their identifiers have in BiGG, VMH, KEGG or MetaCyc, so a group may be only a fragment of its pathway.

reaction | equation | compartment | EC | gene rule | PMID
1-(5-phospho-D-ribosyl)-AMP 1,6-hydrolase | H2O + Phosphoribosyl-AMP <-> phosphoribosylformiminoaicar-phosphate | cytosol | 3.5.4.19 | - | -
N-(5'-Phospho-D-Ribosylformimino)-5-Amino-1- (5''-Phospho-D-Ribosyl)-4-Imidazolecarboxamide Ketol-Isomerase | phosphoribosylformiminoaicar-phosphate <-> phosphoribulosylformimino-AICAR-phosphate | cytosol | 5.3.1.16 | - | -
L-Histidine Carboxy-Lyase (Histamine-Forming) | H+ + L-Histidine -> Histamine + CO2 | cytosol | 4.1.1.22, 4.1.1.28 | - | -

Subsystem: Histidine metabolism